A KEGG organism pathway
Organism: Bifidobacterium breve UCC2003 (Prokaryotes > Bacteria > Actinomycetota > Bifidobacterium)
Derived from the reference map by orthology, which does not show that the pathway is active here.

Reactions
- 2-Oxo-3-hydroxy-4-phosphobutanoate <=> O-Phospho-4-hydroxy-L-threonine. O-Phospho-4-hydroxy-L-threonine + 2-Oxoglutarate <=> 2-Oxo-3-hydroxy-4-phosphobutanoate + L-Glutamate (R05085, EC 2.6.1.52). Catalysed by phosphoserine aminotransferase: serC (Bbr_1570).
- D-Ribose 5-phosphate + D-Glyceraldehyde 3-phosphate + L-Glutamine => Pyridoxal phosphate. D-Ribose 5-phosphate + D-Glyceraldehyde 3-phosphate + L-Glutamine <=> Pyridoxal phosphate + L-Glutamate + 3 H2O + Orthophosphate (R10089, EC 4.3.3.6). Catalysed by pyridoxal 5'-phosphate synthase pdxS subunit: Bbr_0549; pyridoxal 5'-phosphate synthase pdxT subunit: Bbr_0550.
- O-Phospho-4-hydroxy-L-threonine => 4-Hydroxy-L-threonine. O-Phospho-4-hydroxy-L-threonine + H2O <=> 4-Hydroxy-L-threonine + Orthophosphate (R05086, EC 4.2.3.1). Catalysed by threonine synthase: thrC (Bbr_0715).
- Pyridoxine <=> Pyridoxal. Pyridoxine + NADP+ <=> Pyridoxal + NADPH + H+ (R01708, EC 1.1.1.65). Catalysed by pyridoxine 4-dehydrogenase: Bbr_0377, Bbr_0724.
- Pyridoxal => Pyridoxal phosphate. ATP + Pyridoxal <=> ADP + Pyridoxal phosphate (R00174, EC 2.7.1.35). Catalysed by pyridoxine kinase: Bbr_0806.
- Pyridoxine => Pyridoxine phosphate. ATP + Pyridoxine <=> ADP + Pyridoxine phosphate (R01909, EC 2.7.1.35). Catalysed by pyridoxine kinase: Bbr_0806.
- Pyridoxamine => Pyridoxamine phosphate. ATP + Pyridoxamine <=> ADP + Pyridoxamine phosphate (R02493, EC 2.7.1.35). Catalysed by pyridoxine kinase: Bbr_0806.

The pathway described above: Vitamin B6 metabolism - Bifidobacterium breve UCC2003
KEGG pathway bbru00750
Class: Metabolism > Metabolism of cofactors and vitamins

Modules complete in this genome
- Pyridoxal phosphate biosynthesis, R5P + glyceraldehyde-3P + glutamine => pyridoxal-P (M00916)
